Path2Models BMID000000142612: Fatty acid degradation
Organism: Neisseria meningitidis serogroup B (strain NZ-05/33)
2 reactions and 4 genes.
The model assigns no subsystems; reactions are grouped by the KEGG pathway of their KEGG reaction, so a group may be only a fragment of its pathway. Arrows are two-way because the pipeline did not curate directions.

- H(+) + NADH(2-) + aldehyde ⇌ NAD(+) + a primary alcohol in the intracellular. primary_alcohol:NAD+ oxidoreductase (EC 1.1.1.1, 1.1.1.71), encoded by NMBNZ0533_0584 or NMBNZ0533_1293. KEGG R00623, R07326.
- diphosphate(3-) + AMP + palmitoyl-CoA ⇌ palmitate + CoA + ATP in the intracellular. Palmitate:CoA ligase (AMP-forming) (EC 6.2.1.12, 6.2.1.3), encoded by NMBNZ0533_1266 or NMBNZ0533_1528. KEGG R01280.

Genes: NMBNZ0533_0584, NMBNZ0533_1293, NMBNZ0533_1266, NMBNZ0533_1528